Pathway: Porphyrin metabolism - Devosia sp. MC521
KEGG pathway devo00860
Organism: Devosia sp. MC521 (Prokaryotes > Bacteria > Alphaproteobacteria > Devosia)
Genes are placed on KEGG's reference pathway by orthology. The organism may not use every step.
Class: Metabolism > Metabolism of cofactors and vitamins

Porphyrins are a group of chemical compounds with the backbone ring structure consisting of four linked pyrrole units. Metal complexes of porphyrins, as well as those of corrinoids with the one-carbon shorter ring structure, play important biological roles. They include iron-containing heme, magnesium-containing chlorophyll, nickel-containing coenzyme F430 and cobalt-containing cobamide (such as vitamin B12 coenzyme) as shown in this map.

Heme biosynthesis, plants and bacteria, glutamate => heme (module M00121, partly present)
1. L-Glutamate => L-Glutamyl-tRNA(Glu). tRNA(Glu) + L-Glutamate + ATP <=> L-Glutamyl-tRNA(Glu) + Diphosphate + AMP (R05578, EC 6.1.1.17). Catalysed by glutamyl-tRNA synthetase: H4N61_04100, H4N61_07770.
2. L-Glutamyl-tRNA(Glu) => (S)-4-Amino-5-oxopentanoate. Reaction R04109. No gene is listed for this step.
3. (S)-4-Amino-5-oxopentanoate => 5-Aminolevulinate. Reaction R02272. No gene is listed for this step.
4. 5-Aminolevulinate => Porphobilinogen. 2 5-Aminolevulinate <=> Porphobilinogen + 2 H2O (R00036, EC 4.2.1.24). Catalysed by porphobilinogen synthase: hemB (H4N61_05920).
5. Porphobilinogen => Hydroxymethylbilane. 4 Porphobilinogen + H2O <=> Hydroxymethylbilane + 4 Ammonia (R00084, EC 2.5.1.61). Catalysed by hydroxymethylbilane synthase: hemC (H4N61_17100).
6. Hydroxymethylbilane => Uroporphyrinogen III. Reaction R03165. No gene is listed for this step.
7. Uroporphyrinogen III => Coproporphyrinogen III. Uroporphyrinogen III <=> Coproporphyrinogen III + 4 CO2 (R03197, EC 4.1.1.37). Catalysed by uroporphyrinogen decarboxylase: H4N61_17275.
8. Coproporphyrinogen III => Protoporphyrinogen IX. Coproporphyrinogen III + Oxygen <=> Protoporphyrinogen IX + 2 CO2 + 2 H2O (R03220, EC 1.3.3.3). Catalysed by coproporphyrinogen III oxidase: hemF (H4N61_12940). Alternatively: Coproporphyrinogen III + 2 S-Adenosyl-L-methionine <=> Protoporphyrinogen IX + 2 CO2 + 2 L-Methionine + 2 5'-Deoxyadenosine (R06895, EC 1.3.98.3). Catalysed by oxygen-independent coproporphyrinogen III oxidase: hemN (H4N61_16085).
9. Protoporphyrinogen IX => Protoporphyrin. Protoporphyrinogen IX + 3 Acceptor <=> Protoporphyrin + 3 Reduced acceptor (R12605, EC 1.3.99.-). Catalysed by protoporphyrinogen IX oxidase: hemJ (H4N61_17270).
10. Protoporphyrin => Heme. Protoporphyrin + Fe2+ <=> Heme + 2 H+ (R00310, EC 4.98.1.1). Catalysed by protoporphyrin/coproporphyrin ferrochelatase: H4N61_12740.

Siroheme biosynthesis, glutamyl-tRNA => siroheme (module M00846, partly present)
1. L-Glutamyl-tRNA(Glu) => (S)-4-Amino-5-oxopentanoate. Reaction R04109. No gene is listed for this step.
2. (S)-4-Amino-5-oxopentanoate => 5-Aminolevulinate. Reaction R02272. No gene is listed for this step.
3. 5-Aminolevulinate => Porphobilinogen. Reaction R00036 (hemB), as in step 4 of module M00121.
4. Porphobilinogen => Hydroxymethylbilane. Reaction R00084 (hemC), as in step 5 of module M00121.
5. Hydroxymethylbilane => Uroporphyrinogen III. Reaction R03165. No gene is listed for this step.
6. Uroporphyrinogen III => Precorrin 2. 2 S-Adenosyl-L-methionine + Uroporphyrinogen III <=> 2 S-Adenosyl-L-homocysteine + Precorrin 2 (R03194, EC 2.1.1.107). Catalysed by uroporphyrin-III C-methyltransferase / precorrin-2 dehydrogenase / sirohydrochlorin ferrochelatase: cobA (H4N61_11440).
7. Precorrin 2 => Sirohydrochlorin. Precorrin 2 + NAD+ <=> Sirohydrochlorin + NADH + H+ (R03947, EC 1.3.1.76). Catalysed by uroporphyrin-III C-methyltransferase / precorrin-2 dehydrogenase / sirohydrochlorin ferrochelatase: cobA.
8. Sirohydrochlorin => Siroheme. Siroheme + 2 H+ <=> Fe2+ + Sirohydrochlorin (R02864, EC 4.99.1.4). Catalysed by uroporphyrin-III C-methyltransferase / precorrin-2 dehydrogenase / sirohydrochlorin ferrochelatase: cobA.

Further reactions
- Hydrogenobyrinate a,c diamide => Cob(II)yrinate a,c diamide. Hydrogenobyrinate a,c diamide + Cobalt ion + ATP + H2O <=> Cob(II)yrinate a,c diamide + Orthophosphate + ADP + H+ (R05227, EC 6.6.1.2). Catalysed by cobaltochelatase CobS: H4N61_05155, cobS (H4N61_15535); cobaltochelatase CobT: cobT (H4N61_15530).
- Cob(II)yrinate a,c diamide => Adenosyl cobyrinate a,c diamide. 2 ATP + 2 Cob(II)yrinate a,c diamide + [Reduced NADPH---hemoprotein reductase] <=> 2 Triphosphate + 2 Adenosyl cobyrinate a,c diamide + [Oxidized NADPH---hemoprotein reductase] (R12184, EC 2.5.1.17). Catalysed by cob(I)alamin adenosyltransferase: H4N61_15675.
- Adenosyl cobinamide => Adenosyl cobinamide phosphate. Adenosyl cobinamide + ATP <=> Adenosyl cobinamide phosphate + ADP (R05221, EC 2.7.1.156). Catalysed by adenosylcobinamide kinase / adenosylcobinamide-phosphate guanylyltransferase: H4N61_02220.
- Adenosyl cobinamide => Adenosyl cobinamide phosphate. Adenosyl cobinamide + GTP <=> Adenosyl cobinamide phosphate + GDP (R06558, EC 2.7.1.156). Catalysed by adenosylcobinamide kinase / adenosylcobinamide-phosphate guanylyltransferase: H4N61_02220.
- Adenosyl cobinamide phosphate => Adenosine-GDP-cobinamide. Adenosyl cobinamide phosphate + GTP <=> Adenosine-GDP-cobinamide + Diphosphate (R05222, EC 2.7.7.62). Catalysed by adenosylcobinamide kinase / adenosylcobinamide-phosphate guanylyltransferase: H4N61_02220.
- Dimethylbenzimidazole => N1-(5-Phospho-alpha-D-ribosyl)-5,6-dimethylbenzimidazole. Nicotinate D-ribonucleotide + Dimethylbenzimidazole <=> Nicotinate + N1-(5-Phospho-alpha-D-ribosyl)-5,6-dimethylbenzimidazole + H+ (R04148, EC 2.4.2.21). Catalysed by nicotinate-nucleotide--dimethylbenzimidazole phosphoribosyltransferase: cobT (H4N61_04045).
- Coproporphyrin III => Fe-coproporphyrin III. Fe-coproporphyrin III + 2 H+ <=> Coproporphyrin III + Fe2+ (R11329, EC 4.99.1.9). Catalysed by protoporphyrin/coproporphyrin ferrochelatase: H4N61_12740.
- Glycine => 5-Aminolevulinate. Succinyl-CoA + Glycine <=> 5-Aminolevulinate + CoA + CO2 (R00830, EC 2.3.1.37). Catalysed by 5-aminolevulinate synthase: hemA (H4N61_01720).
- Cob(I)yrinate a,c diamide => Adenosyl cobyrinate a,c diamide. Cob(I)yrinate a,c diamide + ATP <=> Adenosyl cobyrinate a,c diamide + Triphosphate (R05220, EC 2.5.1.17). Catalysed by cob(I)alamin adenosyltransferase: H4N61_15675.
- Uroporphyrinogen I => Coproporphyrinogen I. Uroporphyrinogen I <=> Coproporphyrinogen I + 4 CO2 (R04972, EC 4.1.1.37). Catalysed by uroporphyrinogen decarboxylase: H4N61_17275.
- Fe2+ => Fe3+. Oxygen + 4 Fe2+ + 4 H+ <=> 4 Fe3+ + 2 H2O (R00078, EC 1.16.3.1). Catalysed by bacterioferritin: bfr (H4N61_15250).
- Heme => Heme O. Heme + H2O + trans,trans-Farnesyl diphosphate <=> Heme O + Diphosphate (R07411, EC 2.5.1.141). Catalysed by heme o synthase: H4N61_02355.
- Heme O => Heme A. Heme O + H2O + 2 Acceptor <=> Heme A + 2 Reduced acceptor (R07412, EC 1.17.99.9). Catalysed by heme a synthase: H4N61_06055.
- Heme => Biliverdin-IX-delta + Fe2+. Heme + 3 Reduced acceptor + 3 Oxygen <=> Biliverdin-IX-delta + CO + Fe2+ + 3 Acceptor + 3 H2O (R11816, EC 1.14.99.58). Catalysed by heme oxygenase (biliverdin-IX-beta and delta-forming): H4N61_13070.
- Heme => Biliverdin-IX-beta + Fe2+. Heme + 3 Reduced acceptor + 3 Oxygen <=> Biliverdin-IX-beta + CO + Fe2+ + 3 Acceptor + 3 H2O (R11817, EC 1.14.99.58). Catalysed by heme oxygenase (biliverdin-IX-beta and delta-forming): H4N61_13070.
- Cob(I)alamin => Cobamide coenzyme. ATP + Cob(I)alamin <=> Triphosphate + Cobamide coenzyme (R01492, EC 2.5.1.17). Catalysed by cob(I)alamin adenosyltransferase: H4N61_15675.
- Cobinamide => Adenosyl cobinamide. ATP + Cobinamide <=> Triphosphate + Adenosyl cobinamide (R07268, EC 2.5.1.17). Catalysed by cob(I)alamin adenosyltransferase: H4N61_15675.
